Starch and sucrose metabolism in an organism or community that the file does not name
Subsystem of bin39_SPAdes_re-assembly_contigs.fa_assembly.RAST.mdl (vicru93/Community-scale-metabolic-modelling-in-AD), a genome-scale metabolic model of an organism or community that the file does not name. It holds 3 reactions and 20 genes.
The model file names no subsystems; reactions are grouped by the subsystem or pathway that their identifiers have in BiGG, VMH, KEGG or MetaCyc, so a group may be only a fragment of its pathway.

- CTP + Glucose-1-phosphate → PPi + CDP-glucose in the cytosol. CTP:alpha-D-glucose-1-phosphate cytidylyltransferase (EC 2.7.7.33), encoded by bin39_SPAdes_re-assembly_contigs.fa_assembly.RAST.CDS.374 and bin39_SPAdes_re-assembly_contigs.fa_assembly.RAST.CDS.374_mRNA.
- H+ + UDPglucuronate → CO2 + UDP-xylose in the cytosol. UDP-D-glucuronate carboxy-lyase (UDP-D-xylose-forming) (EC 4.1.1.35), encoded by bin39_SPAdes_re-assembly_contigs.fa_assembly.RAST.CDS.1508 and bin39_SPAdes_re-assembly_contigs.fa_assembly.RAST.CDS.1508_mRNA and bin39_SPAdes_re-assembly_contigs.fa_assembly.RAST.CDS.1437_mRNA and bin39_SPAdes_re-assembly_contigs.fa_assembly.RAST.CDS.1437.
- H2O + CELB → 2 D-Glucose in the cytosol. cellobiose glucohydrolase (EC 3.2.1.74, 3.2.1.21), encoded by bin39_SPAdes_re-assembly_contigs.fa_assembly.RAST.CDS.1226 and bin39_SPAdes_re-assembly_contigs.fa_assembly.RAST.CDS.1366_mRNA and bin39_SPAdes_re-assembly_contigs.fa_assembly.RAST.CDS.1412_mRNA and bin39_SPAdes_re-assembly_contigs.fa_assembly.RAST.CDS.800_mRNA and bin39_SPAdes_re-assembly_contigs.fa_assembly.RAST.CDS.858 and bin39_SPAdes_re-assembly_contigs.fa_assembly.RAST.CDS.1247 and bin39_SPAdes_re-assembly_contigs.fa_assembly.RAST.CDS.419 and bin39_SPAdes_re-assembly_contigs.fa_assembly.RAST.CDS.800 and bin39_SPAdes_re-assembly_contigs.fa_assembly.RAST.CDS.1366 and bin39_SPAdes_re-assembly_contigs.fa_assembly.RAST.CDS.858_mRNA and bin39_SPAdes_re-assembly_contigs.fa_assembly.RAST.CDS.1247_mRNA and bin39_SPAdes_re-assembly_contigs.fa_assembly.RAST.CDS.419_mRNA and bin39_SPAdes_re-assembly_contigs.fa_assembly.RAST.CDS.1412 and bin39_SPAdes_re-assembly_contigs.fa_assembly.RAST.CDS.1226_mRNA.

Genes: bin39_SPAdes_re-assembly_contigs.fa_assembly.RAST.CDS.374, bin39_SPAdes_re-assembly_contigs.fa_assembly.RAST.CDS.374_mRNA, bin39_SPAdes_re-assembly_contigs.fa_assembly.RAST.CDS.1508, bin39_SPAdes_re-assembly_contigs.fa_assembly.RAST.CDS.1508_mRNA, bin39_SPAdes_re-assembly_contigs.fa_assembly.RAST.CDS.1437_mRNA, bin39_SPAdes_re-assembly_contigs.fa_assembly.RAST.CDS.1437, bin39_SPAdes_re-assembly_contigs.fa_assembly.RAST.CDS.1226, bin39_SPAdes_re-assembly_contigs.fa_assembly.RAST.CDS.1366_mRNA, bin39_SPAdes_re-assembly_contigs.fa_assembly.RAST.CDS.1412_mRNA, bin39_SPAdes_re-assembly_contigs.fa_assembly.RAST.CDS.800_mRNA, bin39_SPAdes_re-assembly_contigs.fa_assembly.RAST.CDS.858, bin39_SPAdes_re-assembly_contigs.fa_assembly.RAST.CDS.1247, bin39_SPAdes_re-assembly_contigs.fa_assembly.RAST.CDS.419, bin39_SPAdes_re-assembly_contigs.fa_assembly.RAST.CDS.800, bin39_SPAdes_re-assembly_contigs.fa_assembly.RAST.CDS.1366, bin39_SPAdes_re-assembly_contigs.fa_assembly.RAST.CDS.858_mRNA, bin39_SPAdes_re-assembly_contigs.fa_assembly.RAST.CDS.1247_mRNA, bin39_SPAdes_re-assembly_contigs.fa_assembly.RAST.CDS.419_mRNA, bin39_SPAdes_re-assembly_contigs.fa_assembly.RAST.CDS.1412, bin39_SPAdes_re-assembly_contigs.fa_assembly.RAST.CDS.1226_mRNA